One subsystem of 2702.424 (emmamglass/bacterialvaginosis_interactions), a genome-scale metabolic model of Gardnerella vaginalis: 33 reactions and 5 genes.
The model file names no subsystems; reactions are grouped by the subsystem or pathway that their identifiers have in BiGG, VMH, KEGG or MetaCyc, so a group may be only a fragment of its pathway.
Identifiers like gva:HMPREF0424_1199 are KEGG genes, often of other species, which seem to stand in for this genome's matching genes.

reaction | equation | compartment | EC | gene rule | PMID
ACCOACr | ATP + Acetyl-CoA + H2CO3 → Malonyl-CoA + ADP + Phosphate + H+ | cytosol | 6.4.1.2 | gva:HMPREF0424_1199 | -
FabD | H+ + Malonyl-CoA + ACP ⇌ CoA + Malonyl-acyl-carrierprotein- | cytosol | 2.3.1.39, 2.3.1.85, 2.3.1.86 | gva:HMPREF0424_1197 | -
3-oxoacyl-[acyl-carrier-protein] synthase | Myristoyl-ACP + Malonyl-acyl-carrierprotein- ⇌ 3-oxohexadecanoyl-acp + ACP + CO2 | cytosol | 2.3.1.179, 2.3.1.180, 2.3.1.41 | gva:HMPREF0424_1197 | -
(3R)-3-Hydroxypalmitoyl-[acyl-carrier-protein]:NADP+ oxidoreductase | R-3-hydroxypalmitoyl-acyl-carrierprotein- + NADP + 2 H+ ⇌ NADPH + 3-oxohexadecanoyl-acp | cytosol | 1.1.1.100, 2.3.1.85, 2.3.1.86 | gva:HMPREF0424_1197 | -
Acetoacetyl-[Acyl-Carrier Protein] Synthase | Acetyl-ACP + Malonyl-acyl-carrierprotein- ⇌ Acetoacetyl-ACP + CO2 + ACP | cytosol | 2.3.1.179, 2.3.1.180, 2.3.1.41 | gva:HMPREF0424_1197 | -
(3R)-3-Hydroxybutanoyl-[acyl-carrier protein]:NADP+ oxidoreductase | (R)-3-Hydroxybutanoyl-[acyl-carrier protein] + NADP ⇌ NADPH + Acetoacetyl-ACP | cytosol | 1.1.1.100, 2.3.1.85, 2.3.1.86 | gva:HMPREF0424_1197 | -
3-Oxoacyl-[Acyl-Carrier-Protein] Synthase Homolog | hexadecanoyl-acp + H+ + Malonyl-acyl-carrierprotein- ⇌ 3-Oxostearoyl-[acp] + CO2 + ACP | cytosol | 2.3.1.-, 2.3.1.179, 2.3.1.41 | gva:HMPREF0424_1197 | -
Beta-Ketoacyl-Acp Synthetase | Dodecanoyl-ACP + Malonyl-acyl-carrierprotein- ⇌ CO2 + 3-oxotetradecanoyl-acp + ACP | cytosol | 2.3.1.179, 2.3.1.180, 2.3.1.41 | gva:HMPREF0424_1197 | -
3-Oxo-Meristoyl-[Acyl-Carrier Protein] Reductase | HMA + NADP ⇌ 3-oxotetradecanoyl-acp + NADPH | cytosol | 1.1.1.100, 2.3.1.85, 2.3.1.86 | gva:HMPREF0424_1197 | -
3-oxo-dodecanoyl-[acyl-carrier protein] synthase | Decanoyl-ACP + Malonyl-acyl-carrierprotein- ⇌ CO2 + 3-oxododecanoyl-acp + ACP | cytosol | 2.3.1.179, 2.3.1.180, 2.3.1.41 | gva:HMPREF0424_1197 | -
3-Oxo-Dodecanoyl-[Acyl-Carrier Protein] Reductase | D-3-Hydroxydodecanoyl-[acp] + NADP ⇌ 3-oxododecanoyl-acp + NADPH | cytosol | 1.1.1.100, 2.3.1.85, 2.3.1.86 | gva:HMPREF0424_1197 | -
3-oxo-decanoyl-[acyl-carrier protein] synthase | Octanoyl-ACP + Malonyl-acyl-carrierprotein- ⇌ 3-oxodecanoyl-acp + CO2 + ACP | cytosol | 2.3.1.179, 2.3.1.180, 2.3.1.41 | gva:HMPREF0424_1197 | -
(3R)-3-Hydroxydecanoyl-[acyl-carrier-protein]:NADP+ oxidoreductase | (R)-3-Hydroxydecanoyl-[acyl-carrier protein] + NADP ⇌ NADPH + H+ + 3-oxodecanoyl-acp | cytosol | 1.1.1.100, 2.3.1.85, 2.3.1.86 | gva:HMPREF0424_1197 | -
3-oxoacyl-[acyl-carrier-protein] synthase III, beta-ketoacyl-ACP synthase III / 3-ketoacyl-acyl carrier protein synthase III (KAS III) | Acetyl-CoA + ACP ⇌ CoA + Acetyl-ACP | cytosol | 2.3.1.179, 2.3.1.180, 2.3.1.38 | gva:HMPREF0424_1197 | -
3-oxo-hexanoyl-[acyl-carrier protein] synthase | Butyryl-ACP + Malonyl-acyl-carrierprotein- ⇌ 3-Oxohexanoyl-[acp] + CO2 + ACP | cytosol | 2.3.1.179, 2.3.1.180, 2.3.1.41 | gva:HMPREF0424_1197 | -
3-Hydroxyhexanoyl-[Acyl-Carrier Protein] Reductase | NADP + D-3-Hydroxyhexanoyl-[acp] ⇌ NADPH + 3-Oxohexanoyl-[acp] | cytosol | 1.1.1.100, 2.3.1.85, 2.3.1.86 | gva:HMPREF0424_1197 | -
3-oxo-octanoyl-[acyl-carrier protein] synthase | H+ + Hexanoyl-ACP + Malonyl-acyl-carrierprotein- ⇌ CO2 + 3-oxooctanoyl-acp + ACP | cytosol | 2.3.1.179, 2.3.1.180, 2.3.1.41 | gva:HMPREF0424_1197 | -
(3R)-3-Hydroxyoctanoyl-[acyl-carrier-protein]:NADP+ oxidoreductase | (R)-3-Hydroxyoctanoyl-[acyl-carrier protein] + NADP ⇌ 3-oxooctanoyl-acp + NADPH + H+ | cytosol | 1.1.1.100, 2.3.1.85, 2.3.1.86 | gva:HMPREF0424_1197 | -
Trans Dodec-2-Enoyl-[Acp] Reductase | Dodecanoyl-ACP + NAD ⇌ (2E)-Dodecenoyl-[acp] + NADH + 2 H+ | cytosol | 1.3.1.9, 2.3.1.86 | gva:HMPREF0424_1197 | -
Fatty-Acid Synthase | D-3-Hydroxydodecanoyl-[acp] ⇌ H2O + (2E)-Dodecenoyl-[acp] | cytosol | 2.3.1.85, 2.3.1.86, 4.2.1.58 | gva:HMPREF0424_1197 | -
2enoyl-acp reductase (c10:0) | Decanoyl-ACP + NAD ⇌ (2E)-Decenoyl-[acp] + NADH + 2 H+ | cytosol | 1.3.1.9, 2.3.1.86 | gva:HMPREF0424_1197 | -
Fatty-Acid Synthase | (R)-3-Hydroxydecanoyl-[acyl-carrier protein] ⇌ H2O + H+ + (2E)-Decenoyl-[acp] | cytosol | 2.3.1.85, 2.3.1.86, 4.2.1.58 | gva:HMPREF0424_1197 | -
Fatty-Acid Synthase | (R)-3-Hydroxyoctanoyl-[acyl-carrier protein] ⇌ (2E)-Octenoyl-[acp] + H2O | cytosol | 2.3.1.85, 2.3.1.86, 4.2.1.58 | gva:HMPREF0424_1197 | -
Trans Oct-2-Enoyl-[Acp] Reductase | Octanoyl-ACP + NAD ⇌ NADH + H+ + (2E)-Octenoyl-[acp] | cytosol | 1.3.1.9, 2.3.1.86 | gva:HMPREF0424_1197 | -
Fatty-Acid Synthase | HMA ⇌ (2E)-Tetradecenoyl-[acp] + H2O | cytosol | 2.3.1.85, 2.3.1.86, 4.2.1.59 | gva:HMPREF0424_1197 | -
C-acyltransferase(decarboxylating, oxoacyl- and enoyl-reducing) | NAD + Myristoyl-ACP ⇌ NADH + 2 H+ + (2E)-Tetradecenoyl-[acp] | cytosol | 1.3.1.9, 2.3.1.86 | gva:HMPREF0424_1197 | -
2enoyl-acp reductase (c16:0) | NAD + hexadecanoyl-acp ⇌ (2E)-Hexadecenoyl-[acp] + NADH + H+ | cytosol | 1.3.1.9, 2.3.1.86 | gva:HMPREF0424_1197 | -
Fatty-Acid Synthase | 2 H+ + R-3-hydroxypalmitoyl-acyl-carrierprotein- ⇌ H2O + (2E)-Hexadecenoyl-[acp] | cytosol | 2.3.1.85, 2.3.1.86, 4.2.1.61 | gva:HMPREF0424_1197 | -
Trans Hex-2-Enoyl-[Acp]-Reductase | Hexanoyl-ACP + NAD ⇌ (2E)-Hexenoyl-[acp] + NADH + H+ | cytosol | 1.3.1.9, 2.3.1.86 | gva:HMPREF0424_1197 | -
Fatty-Acid Synthase | D-3-Hydroxyhexanoyl-[acp] ⇌ H2O + (2E)-Hexenoyl-[acp] | cytosol | 2.3.1.85, 2.3.1.86, 4.2.1.58 | gva:HMPREF0424_1197 | -
2enoyl-acp reductase (c4:0) | Butyryl-ACP + NAD ⇌ But-2-enoyl-[acyl-carrier protein] + NADH + 2 H+ | cytosol | 1.3.1.9, 2.3.1.86 | gva:HMPREF0424_1197 | -
Crotonoyl-[Acyl-Carrier-Protein] Hydratase | (R)-3-Hydroxybutanoyl-[acyl-carrier protein] ⇌ H2O + But-2-enoyl-[acyl-carrier protein] | cytosol | 4.2.1.58 | gva:HMPREF0424_1197 | -
Acyl-Coenzyme A Ligase | Palmitate + ATP + CoA → Palmitoyl-CoA + PPi + AMP + H+ | cytosol | 6.2.1.3 | gva:HMPREF0424_0812 or gva:HMPREF0424_0949 or gva:HMPREF0424_0860 | -

Genes: gva:HMPREF0424_1199, gva:HMPREF0424_1197, gva:HMPREF0424_0812, gva:HMPREF0424_0949, gva:HMPREF0424_0860

Subsystem: Fatty acid biosynthesis